Cardiolipin Biosynthesis CL(14:0/16:1(9Z)/16:0/14:0) (SMP0200121)

Organism: Homo sapiens
Category: Metabolite Pathway / Metabolic

Description
Cardiolipin (CL) is an important component of the inner mitochondrial membrane where it constitutes about 20% of the total lipid composition. It is essential for the optimal function of numerous enzymes that are involved in mitochondrial energy metabolism (Wikipedia). Cardiolipin biosynthesis occurs mainly in the mitochondria, but there also exists an alternative synthesis route for CDP-diacylglycerol that takes place in the endoplasmic reticulum. This second route may supplement this pathway. All membrane-localized enzymes are coloured dark green in the image. First, dihydroxyacetone phosphate (or glycerone phosphate) from glycolysis is used by the cytosolic enzyme glycerol-3-phosphate dehydrogenase [NAD(+)] to synthesize sn-glycerol 3-phosphate. Second, the mitochondrial outer membrane enzyme glycerol-3-phosphate acyltransferase esterifies an acyl-group to the sn-1 position of sn-glycerol 3-phosphate to form 1-acyl-sn-glycerol 3-phosphate (lysophosphatidic acid or LPA). Third, the enzyme 1-acyl-sn-glycerol-3-phosphate acyltransferase converts LPA into phosphatidic acid (PA or 1,2-diacyl-sn-glycerol 3-phosphate) by esterifying an acyl-group to the sn-2 position of the glycerol backbone. PA is then transferred to the inner mitochondrial membrane to continue cardiolipin synthesis. Fourth, magnesium-dependent phosphatidate cytidylyltransferase catalyzes the conversion of PA into CDP-diacylglycerol. Fifth, CDP-diacylglycerol--glycerol-3-phosphate 3-phosphatidyltransferase synthesizes phosphatidylglycerophosphate (PGP). Sixth, phosphatidylglycerophosphatase and protein-tyrosine phosphatase dephosphorylates PGP to form phosphatidylglycerol (PG). Last, cardiolipin synthase catalyzes the synthesis of cardiolipin by transferring a phosphatidyl group from a second CDP-diacylglycerol to PG. It requires a divalent metal cation cofactor.

Reactions among these elements
1. Dihydroxyacetone phosphate + NADH => Glycerol 3-phosphate + NAD; catalyst: Glycerol-3-phosphate dehydrogenase [NAD(+)], cytoplasmic (GPD1)
2. CDP-DG(14:0/16:1(9Z)) + Glycerol 3-phosphate => PGP(14:0/16:1(9Z)) + Cytidine monophosphate; catalyst: CDP-diacylglycerol--glycerol-3-phosphate 3-phosphatidyltransferase, mitochondrial
3. Tetradecanoyl-CoA  + Glycerol 3-phosphate => Coenzyme A + LysoPA(14:0/0:0); catalyst: Glycerol-3-phosphate acyltransferase (GPAM), glycerol-3-phosphate acyltransferase
4. LysoPA(14:0/0:0) + Palmitoleyl-CoA => Coenzyme A + PA(14:0/16:1(9Z)); catalyst: 1-Acyl-sn-glycerol-3-phosphate acyltransferase epsilon

Proteins
Glycerol-3-phosphate dehydrogenase [NAD(+)], cytoplasmic (GPD1, P21695); 1-Acyl-sn-glycerol-3-phosphate acyltransferase epsilon (AGPAT5, Q9NUQ2); Phosphatidate cytidylyltransferase 2 (CDS2, O95674); CDP-diacylglycerol--glycerol-3-phosphate 3-phosphatidyltransferase, mitochondrial (PGS1, Q32NB8); Phosphatidylglycerophosphatase and protein-tyrosine phosphatase 1 (PTPMT1, Q8WUK0); Cardiolipin synthase (CRLS1, Q9UJA2); Glycerol-3-phosphate acyltransferase

Genes in the diagram
GPAM

Metabolites
CDP-DG(14:0/16:1(9Z)); CDP-DG(16:0/14:0); Coenzyme A; Cytidine monophosphate; Cytidine triphosphate; Dihydroxyacetone phosphate; Glycerol 3-phosphate; Hydrogen Ion; LysoPA(14:0/0:0); NAD; NADH; PA(14:0/16:1(9Z)); Palmitoleyl-CoA; PG(16:0/16:0); PGP(14:0/16:1(9Z)); Phosphate; Pyrophosphate; Tetradecanoyl-CoA ; Water

References
PMID 16678169, PMID 21173190, PMID 22409430, PMID 18238778, PMID 16460752, PMID 24549054, PMID 7772607, PMID 14702039, PMID 17974005